A KEGG organism pathway
Organism: Corynebacterium axilliensis (Prokaryotes > Bacteria > Actinomycetota > Corynebacterium)
Projected from a reference pathway through KEGG orthologs, so not all of it need apply to this organism.
Only part of this genome's gene assignments is listed here.

Reaction sequence 1 (genes listed for only part of it)
(1) beta-D-Glucose 6-phosphate <=> D-Glucono-1,5-lactone 6-phosphate. Reaction R02736 or R10907.
(2) D-Glucono-1,5-lactone 6-phosphate <=> 6-Phospho-D-gluconate. Reaction R02035.
(3) 6-Phospho-D-gluconate <=> D-Ribulose 5-phosphate. 6-Phospho-D-gluconate + NADP+ <=> D-Ribulose 5-phosphate + CO2 + NADPH + H+ (R01528, EC 1.1.1.44). Catalysed by 6-phosphogluconate dehydrogenase: gndA (ACKFR8_02835). Alternatively: 6-Phospho-D-gluconate + NAD+ <=> D-Ribulose 5-phosphate + CO2 + NADH + H+ (R10221, EC 1.1.1.343). Catalysed by 6-phosphogluconate dehydrogenase: gndA.

Further reactions
  3-Phospho-D-glyceroyl phosphate <=> D-Glyceraldehyde 3-phosphate. D-Glyceraldehyde 3-phosphate + Orthophosphate + NAD+ <=> 3-Phospho-D-glyceroyl phosphate + NADH + H+ (R01061, EC 1.2.1.12). Catalysed by glyceraldehyde 3-phosphate dehydrogenase (phosphorylating): gap (ACKFR8_02355).
  D-Glyceraldehyde 3-phosphate <=> Glycerone phosphate (R01015, EC 5.3.1.1). Catalysed by triosephosphate isomerase (TIM): tpiA (ACKFR8_02365).
  D-Ribose 5-phosphate <=> D-Ribulose 5-phosphate (R01056, EC 5.3.1.6). Catalysed by ribose 5-phosphate isomerase B: ACKFR8_06265.
  Glycine <=> L-Serine. 5,10-Methylenetetrahydrofolate + Glycine + H2O <=> Tetrahydrofolate + L-Serine (R00945, EC 2.1.2.1). Catalysed by glycine hydroxymethyltransferase: glyA (ACKFR8_00940).
  Sulfate <=> Adenylyl sulfate. ATP + Sulfate <=> Diphosphate + Adenylyl sulfate (R00529, EC 2.7.7.4). Catalysed by sulfate adenylyltransferase subunit 2: cysD (ACKFR8_07790).
  Pyruvate <=> Acetyl-CoA. Pyruvate + CoA + NAD+ <=> Acetyl-CoA + CO2 + NADH + H+ (R00209, EC 1.2.1.104). Catalysed by dihydrolipoyl dehydrogenase: lpdA (ACKFR8_10275).
  Oxaloacetate <=> Phosphoenolpyruvate. GTP + Oxaloacetate <=> GDP + Phosphoenolpyruvate + CO2 (R00431, EC 4.1.1.32). Catalysed by phosphoenolpyruvate carboxykinase (GTP): ACKFR8_07990.
  Oxaloacetate <=> Phosphoenolpyruvate. ITP + Oxaloacetate <=> IDP + Phosphoenolpyruvate + CO2 (R00726, EC 4.1.1.32). Catalysed by phosphoenolpyruvate carboxykinase (GTP): ACKFR8_07990.
  2-Oxoglutarate <=> Succinyl-CoA. 2-Oxoglutarate + CoA + NAD+ <=> Succinyl-CoA + CO2 + NADH + H+ (R08549, EC 1.2.1.105). Catalysed by dihydrolipoyl dehydrogenase: lpdA.
  L-Glutamate <=> L-Glutamyl-tRNA(Glu). tRNA(Glu) + L-Glutamate + ATP <=> L-Glutamyl-tRNA(Glu) + Diphosphate + AMP (R05578, EC 6.1.1.17). Catalysed by glutamyl-tRNA synthetase: gltX (ACKFR8_02070), gluQRS (ACKFR8_09785).
  D-Ribose 5-phosphate <=> 5-Phospho-alpha-D-ribose 1-diphosphate. ATP + D-Ribose 5-phosphate <=> AMP + 5-Phospho-alpha-D-ribose 1-diphosphate (R01049, EC 2.7.6.1). Catalysed by ribose-phosphate pyrophosphokinase: ACKFR8_00790.
  L-Serine <=> O-Acetyl-L-serine. L-Serine + Acetyl-CoA <=> O-Acetyl-L-serine + CoA (R00586, EC 2.3.1.30). Catalysed by serine O-acetyltransferase: epsC (ACKFR8_06780).
  L-Serine <=> 5,10-Methylenetetrahydromethanopterin. L-Serine + 5,6,7,8-Tetrahydromethanopterin <=> 5,10-Methylenetetrahydromethanopterin + Glycine + H2O (R09099, EC 2.1.2.1). Catalysed by glycine hydroxymethyltransferase: glyA.
  Ammonia <=> L-Glutamine. ATP + L-Glutamate + Ammonia <=> ADP + Orthophosphate + L-Glutamine (R00253, EC 6.3.1.2). Catalysed by glutamine synthetase: glnA (ACKFR8_05000).
  D-Glucose 1-phosphate <=> alpha-D-Glucose 6-phosphate (R00959, EC 5.4.2.2). Catalysed by phosphoglucomutase: pgm (ACKFR8_06705).
  D-Allose 6-phosphate <=> D-Allulose 6-phosphate (R09030, EC 5.3.1.6). Catalysed by ribose 5-phosphate isomerase B: ACKFR8_06265.
  2,3,4,5-Tetrahydrodipicolinate <=> (2S,4S)-4-Hydroxy-2,3,4,5-tetrahydrodipicolinate. 2,3,4,5-Tetrahydrodipicolinate + NAD+ + H2O <=> (2S,4S)-4-Hydroxy-2,3,4,5-tetrahydrodipicolinate + NADH + H+ (R04198, EC 1.17.1.8). Catalysed by 4-hydroxy-tetrahydrodipicolinate reductase: dapB (ACKFR8_03995).
  2,3,4,5-Tetrahydrodipicolinate <=> (2S,4S)-4-Hydroxy-2,3,4,5-tetrahydrodipicolinate. 2,3,4,5-Tetrahydrodipicolinate + NADP+ + H2O <=> (2S,4S)-4-Hydroxy-2,3,4,5-tetrahydrodipicolinate + NADPH + H+ (R04199, EC 1.17.1.8). Catalysed by 4-hydroxy-tetrahydrodipicolinate reductase: dapB.
  2,3,4,5-Tetrahydrodipicolinate <=> N-Succinyl-2-L-amino-6-oxoheptanedioate. Succinyl-CoA + 2,3,4,5-Tetrahydrodipicolinate + H2O <=> CoA + N-Succinyl-2-L-amino-6-oxoheptanedioate (R04365, EC 2.3.1.117). Catalysed by 2,3,4,5-tetrahydropyridine-2,6-dicarboxylate N-succinyltransferase: dapD (ACKFR8_01245).

Name of this pathway: Microbial metabolism in diverse environments - Corynebacterium axilliensis
KEGG pathway caxi01120
Class: Pathway map
